Roseibium_suaedae (AuReMe/HoloInteract): pyruvate decarboxylation to acetyl CoA
Organism: Roseibium suaedae
3 reactions and 5 genes.

reaction | equation | compartment | EC | gene rule | PMID
dihydrolipoyl dehydrogenase | a [pyruvate dehydrogenase E2 protein] N6-dihydrolipoyl-L-lysine + NAD+ → a [pyruvate dehydrogenase E2 protein] N6-lipoyl-L-lysine + NADH + H+ | cytosol | - | (BUA94_RS00910) or (BUA94_RS14820) | -
pyruvate dehydrogenase complex E1 component subunit beta | pyruvate + a [pyruvate dehydrogenase E2 protein] N6-lipoyl-L-lysine + H+ → a [pyruvate dehydrogenase E2 protein] N6-S-acetyldihydrolipoyl-L-lysine + CO2 | cytosol | - | (BUA94_RS14835) or (BUA94_RS14830) or (BUA94_RS14840) | -
pyruvate dehydrogenase complex dihydrolipoamide acetyltransferase | CoA + a [pyruvate dehydrogenase E2 protein] N6-S-acetyldihydrolipoyl-L-lysine → acetyl-CoA + a [pyruvate dehydrogenase E2 protein] N6-dihydrolipoyl-L-lysine | cytosol | - | BUA94_RS14830 | -

Genes: BUA94_RS00910, BUA94_RS14820, BUA94_RS14830, BUA94_RS14835, BUA94_RS14840